Fatty acid metabolism - Treponema paraluiscuniculi L2
KEGG pathway tpaa01212
Organism: Treponema paraluiscuniculi L2 (Prokaryotes > Bacteria > Spirochaetota > Treponema)
The steps and any description are KEGG's general ones. This genome's genes are matched to them by orthology.
Only part of this genome's gene assignments is listed here.
Class: Pathway map

Reactions:
  Hexadecanoic acid => Palmitoyl-CoA. ATP + Hexadecanoic acid + CoA <=> AMP + Palmitoyl-CoA + Diphosphate (R01280, EC 6.2.1.3). Catalysed by long-chain-fatty-acid---CoA ligase: fadD1 (TPLL2_0145), fadD2 (TPLL2_0812).

Modules complete in this genome:
  beta-Oxidation, acyl-CoA synthesis (M00086)
